Arthrobacter_sp._FB24_SEED_model (yw595/SEED), a genome-scale metabolic model of Arthrobacter sp. FB24: subsystems with one or two reactions
The model file names no subsystems; reactions are grouped by the subsystem or pathway that their identifiers have in BiGG, VMH, KEGG or MetaCyc, so a group may be only a fragment of its pathway.

Butanoate metabolism
- NAD + BDOH <-> NADH + H+ + ACTN in the cytosol. (R,R)-Butane-2,3-diol:NAD+ oxidoreductase (EC 1.1.1.4), encoded by (peg.1225) or (peg.1367).
- ATP + CoA + H+ + Acetoacetate -> PPi + AMP + Acetoacetyl-CoA in the cytosol. Acetoacetate:CoA ligase (AMP-forming) (EC 6.2.1.16), encoded by peg.3460.

glycerol degradation V
- Phosphoenolpyruvate + Glycerone <-> Pyruvate + Glycerone-phosphate in the cytosol. Phosphoenolpyruvate:glycerone phosphotransferase (EC 2.7.1.121), encoded by peg.519 and peg.520 and peg.521.

Sulfur metabolism
- 3-phosphoadenylylsulfate + trdrd -> Adenosine 3-5-bisphosphate + Sulfite + trdox in the cytosol. adenosine 3',5'-bisphosphate,sulfite:oxidized-thioredoxin oxidoreductase (EC 1.8.4.8), encoded by peg.3519.

Lipoic acid metabolism
- ATP + H+ + Lipoate <-> PPi + Lipoyl-AMP in the cytosol. ATP:lipoate adenylyltransferase (EC 2.7.7.63), encoded by (peg.2694) or (peg.2494).

ATP biosynthesis
- ADP [cytosol] + Phosphate [cytosol] + 4 H+ [extracellular] <-> H2O [cytosol] + ATP [cytosol] + 3 H+ [cytosol]. ATP synthase (four protons for one ATP) (EC 3.6.3.14, 7.1.2.2), encoded by peg.2983 and peg.2984 and peg.2985 and peg.2986 and peg.2987 and peg.2988 and peg.2989 and peg.2990.

sedoheptulose bisphosphate bypass
- ATP + Sedoheptulose7-phosphate <-> ADP + Sedoheptulose 1,7-bisphosphate in the cytosol. ATP:Sedoheptulose 7-phosphate 1-phosphotransferase (EC 2.7.1.11), encoded by peg.3396.

long-chain fatty acid activation
- ATP + CoA + H+ + ocdca -> PPi + AMP + strcoa in the cytosol. fatty-acid--CoA ligase (octadecanoate) (EC 6.2.1.3), encoded by (peg.4458) or (peg.3339) or (peg.2487) or (peg.1552) or (peg.1292) or (peg.4005) or (peg.1906) or (peg.2475) or (peg.4247) or (peg.3460) or (peg.255).
- ATP + CoA + H+ + Myristic acid -> PPi + AMP + Myristoyl-CoA in the cytosol. fatty-acid--CoA ligase (tetradecanoate) (EC 6.2.1.3), encoded by (peg.4458) or (peg.3339) or (peg.2487) or (peg.1552) or (peg.1292) or (peg.4005) or (peg.1906) or (peg.2475) or (peg.4247) or (peg.3460) or (peg.255).

Butirosin and neomycin biosynthesis
- NADPH + FMN + H+ -> NADP + FMNH2 in the cytosol. FMNH2:NADP+ oxidoreductase (EC 1.5.1.29), encoded by peg.4550.
- NADH + FMN + H+ -> NAD + FMNH2 in the cytosol. FMNH2:NAD+ oxidoreductase (EC 1.5.1.29), encoded by peg.4550.

arsenic detoxification (mammals)
- Arsenite [cytosol] <-> Arsenite [extracellular]. arsenite transporter via uniport, encoded by peg.3457.

aerobic respiration I (cytochrome c)
- NADH + H+ + Ubiquinone-8 -> NAD + Ubiquinol-8 in the cytosol. NADH dehydrogenase (ubiquinone-8 ) (EC 1.6.5.2, 1.6.5.3, 1.6.5.9), encoded by peg.1500.
- Succinate + Ubiquinone-8 <-> Fumarate + Ubiquinol-8 in the cytosol. succinate dehydrogenase (irreversible) (EC 1.3.99.1), encoded by (peg.1476 and peg.1477 and peg.1478 and peg.1479 and peg.2194 and peg.2656) or (peg.2194).

catechol degradation to beta-ketoadipate
- Muconolactone <-> 3-oxoadipate-enol-lactone in the cytosol. 2-Oxo-2,5-dihydrofuran-5-acetate delta3-delat2-isomerase (EC 5.3.3.4), encoded by peg.2289.
- Muconolactone <-> H+ + cis,cis-Muconate in the cytosol. 2,5-Dihydro-5-oxofuran-2-acetate lyase (decyclizing) (EC 5.5.1.1), encoded by peg.2288.

pentose phosphate pathway (oxidative branch) I
- NADP + D-glucose-6-phosphate <-> NADPH + H+ + 6-phospho-D-glucono-1-5-lactone in the cytosol. D-Glucose-6-phosphate:NADP+ 1-oxoreductase (EC 1.1.1.363, 1.1.1.49), encoded by (peg.2460) or (peg.2864).

molybdenum cofactor biosynthesis
- H2O [cytosol] + ATP [cytosol] + Molybdate [extracellular] -> ADP [cytosol] + Phosphate [cytosol] + H+ [cytosol] + Molybdate [cytosol]. molybdate transport via ABC system (EC 3.6.3.29, 3.A.1.8.-), encoded by peg.4171 and peg.4172 and peg.4173.

trehalose biosynthesis I
- UDP-glucose + D-glucose-6-phosphate <-> UDP + Trehalose 6-phosphate in the cytosol. UDPglucose:D-glucose-6-phosphate 1-alpha-D-glucosyltransferase (EC 2.4.1.15), encoded by peg.1097.

Glutathione metabolism
- H2O + GSH <-> L-Glutamate + Cys-Gly in the cytosol. glutathione hydralase (periplasmic) (EC 2.3.2.2), encoded by (peg.1242) or (peg.2369).
- H2O + Cys-Gly <-> Glycine + L-Cysteine in the cytosol. membrane alanyl aminopeptidase (EC 3.4.11.2), encoded by (peg.3337) or (peg.1215) or (peg.1950) or (peg.1974) or (peg.2495) or (peg.2781).

Cyanoamino acid metabolism
- L-Glutamate + L-3-Cyanoalanine <-> H2O + gamma-Glutamyl-beta-cyanoalanine in the cytosol. (5-Glutamyl)-peptide:amino-acid 5-glutamyltransferase (EC 2.3.2.2), encoded by (peg.1242) or (peg.2369).

Aminobenzoate degradation
- H2O + 4-Nitrophenyl phosphate -> Phosphate + H+ + PNP in the cytosol. 4-Nitrophenyl phosphate phosphohydrolase (EC 3.1.3.1), encoded by (peg.175 and peg.274) or (peg.84).

superpathway of chorismate metabolism
- H+ + 1-4-Dihydroxy-2-naphthoate + Farnesylfarnesylgeraniol -> CO2 + PPi + 2-Demethylmenaquinol 8 in the cytosol. 1,4-dihydroxy-2-naphthoate octaprenyltransferase (EC 2.5.1.74), encoded by peg.3684.
- H2O + GTP -> Formate + H+ + 7,8-Dihydroneopterin 3'-triphosphate in the cytosol. GTP 7,8-8,9-dihydrolase (EC 3.5.4.16), encoded by peg.499.

pyruvate to cytochrome bo oxidase electron transfer
- H2O + Pyruvate + Ubiquinone-8 -> CO2 + Acetate + Ubiquinol-8 in the cytosol. pyruvate oxidase (EC 1.2.2.2, 1.2.5.1), encoded by peg.934.

L-lysine biosynthesis I
- Pyruvate + L-Aspartate4-semialdehyde -> 2 H2O + H+ + Dihydrodipicolinate in the cytosol. L-Aspartate-4-semialdehyde hydro-lyase (adding pyruvate and (EC 4.2.1.52), encoded by (peg.1424) or (peg.531) or (peg.1808).

Biotin metabolism
- PPi + Biotinyl-5-AMP -> ATP + H+ + BIOT in the cytosol. Biotin:CoA ligase (AMP-forming) (EC 6.2.1.11), encoded by peg.1634.
- S-Adenosyl-L-methionine + 8-Amino-7-oxononanoate <-> 7-8-Diaminononanoate + S-Adenosyl-4-methylthio-2-oxobutanoate in the cytosol. S-Adenosyl-L-methionine:8-amino-7-oxononanoate aminotransferase (EC 2.6.1.62), encoded by peg.3513.

D-Alanine metabolism
- L-Alanine <-> D-Alanine in the cytosol. L-Alanine racemase (EC 5.1.1.1), encoded by (peg.3284) or (peg.1455).
- ATP + 2 D-Alanine -> ADP + Phosphate + H+ + Ala-Ala in the cytosol. D-AlanineD-Alanine ligase (ADP-forming) (EC 6.3.2.4), encoded by peg.2890.

superpathway of histidine, purine, and pyrimidine biosynthesis
- S-Dihydroorotate + Ubiquinone-8 -> Orotate + Ubiquinol-8 in the cytosol. dihydoorotic acid dehydrogenase (quinone8) (EC 1.3.3.1, 1.3.5.2), encoded by peg.2589.

Lipid A-core biosynthesis (E. coli K-12)
- ADP-L-glycero-D-manno-heptose + heptosyl-kdo2-lipidA <-> ADP + heptosyl-heptosyl-kdo2-lipidA in the cytosol. heptosyltransferase II (LPS core synthesis) (EC 2.4.1.-), encoded by peg.707.

TCA cycle VII (acetate-producers)
- L-Malate + Ubiquinone-8 <-> Oxaloacetate + Ubiquinol-8 in the cytosol. Malate dehydrogenase (ubiquinone 8 as acceptor) (EC 1.1.5.4, 1.1.99.16), encoded by (peg.2926) or (peg.329).

1,3-propanediol biosynthesis (engineered)
- D-Glucose [extracellular] + H+ [extracellular] <-> D-Glucose [cytosol] + H+ [cytosol]. D-glucose transport in via proton symport, encoded by peg.4432.

enterobacterial common antigen biosynthesis
- UDP-N-acetylglucosamine + Undecaprenylphosphate <-> UMP + Undecaprenyl diphospho N-acetyl-glucosamine in the cytosol. UDP-N-acetylglucosamine:undecaprenylphosphate N-acetylglucosamine -1-phosphate transferase (EC 2.7.8.33), encoded by peg.2992.

choline-O-sulfate degradation
- H2O + Choline sulfate -> Sulfate + H+ + Choline in the cytosol. Choline sulfate sulfohydrolase (EC 3.1.6.6), encoded by peg.2069.

rubber biosynthesis
- Isopentenyldiphosphate + Farnesyldiphosphate -> PPi + trans,trans,cis-Geranylgeranyl diphosphate in the cytosol. Farnesyl diphosphate:Isopentenyl diphosphate farnesyl transferase (EC 2.5.1.-), encoded by (peg.2592) or (peg.1521).

glycerol degradation I
- Glycerol [cytosol] <-> Glycerol [extracellular]. glycerol transport in/out via diffusion reversible, encoded by peg.2618.

ophiobolin F biosynthesis
- Isopentenyldiphosphate + Geranylgeranyl diphosphate -> PPi + pendp in the cytosol. GGTT (EC 2.5.1.81), encoded by (peg.3525) or (peg.1917).

Biosynthesis of siderophore group nonribosomal peptides
- H2O + Isochorismate -> Pyruvate + 2,3-Dihydroxy-2,3-dihydrobenzoate in the cytosol. Isochorismate pyruvate-hydrolase (EC 3.3.2.1), encoded by peg.422.

Carbon fixation pathways in prokaryotes
- FAD + Succinate <-> Fumarate + FADH2 in the cytosol. Succinate:(acceptor) oxidoreductase (EC 1.3.99.1), encoded by (peg.2656) or (peg.1476 and peg.1477 and peg.1478 and peg.1479 and peg.2194).

pyruvate fermentation to hexanol (engineered)
- NADH + H+ + (2E)-Hexenoyl-CoA -> NAD + Hexanoyl-CoA in the cytosol. acyl-CoA dehydrogenase (hexanoyl-CoA) (EC 1.3.99.3), encoded by peg.2531.

(aminomethyl)phosphonate degradation
- H2O + PPi -> 2 Phosphate + 2 H+ in the cytosol. Pyrophosphate phosphohydrolase (EC 3.6.1.1), encoded by peg.493.

acetoin degradation
- NAD + CoA + ACTN <-> NADH + Acetyl-CoA + H+ + Acetaldehyde in the cytosol. Acetoin dehydrogenase (EC 2.3.1.190), encoded by peg.850.

aminopropanol phosphate biosynthesis II
- H+ + L-2-Amino-acetoacetate -> CO2 + Aminoacetone in the cytosol. L-2-amino-3-oxobutanoate decarboxylation (spontaneous), spontaneous (no gene).

Tropane, piperidine and pyridine alkaloid biosynthesis
- 2-Aminoadipate 6-semialdehyde -> H2O + H+ + delta1-Piperideine-6-L-carboxylate in the cytosol. 2-Aminoadipate 6-semialdehyde (EC 1.4.1.18), spontaneous (no gene).